One subsystem of AGORA2 Prevotella maculosa DSM 19339 JCM 15638, a genome-scale metabolic model of Prevotella maculosa DSM 19339 JCM 15638, version 2.01: 4 reactions and 1 gene.
Reactions are grouped by the subsystem they have in other AGORA2 strains.

reaction | equation | compartment | EC | gene rule | PMID
arabinotriose arabinosidase, periplasmatic | Arabinotriose + 2 Water => 3 L-arabinose | periplasm | - | - | -
raffinose hydrolyzing enzyme | Water + Raffinose => D-Fructose + Melibiose | cytoplasm | 3.2.1.26 | H164_RS0106585 | -
a-galactosidase (melibiose) | Water + Melibiose => D-Galactose + D-glucose | cytoplasm | 3.2.1.22 | - | -
sucrose hydrolyzing enzyme | Water + Sucrose => D-Fructose + D-glucose | cytoplasm | 3.2.1.26 | - | -

Subsystem: Plant polysaccharide degradation